One subsystem of KBase model GCF_000264455.2, a genome-scale metabolic model of Tistrella mobilis KA081020-065: 5 reactions and 47 genes.
The model file names no subsystems; reactions are grouped by the subsystem or pathway that their identifiers have in BiGG, VMH, KEGG or MetaCyc, so a group may be only a fragment of its pathway.

1. 3-Oxopropanoate:NAD+ oxidoreductase (decarboxylating, CoA-acetylating), EC 1.2.1.18, 1.2.1.27
   NAD + CoA + 3-Oxopropanoate ⇌ NADH + CO2 + Acetyl-CoA  (cytosol)
   Genes: TMO_RS06910 and TMO_RS25685 and TMO_RS20610

2. L-Alanine:3-oxopropanoate aminotransferase, EC 2.6.1.18
   L-Alanine + 3-Oxopropanoate ⇌ Pyruvate + beta-Alanine  (cytosol)
   Genes: TMO_RS04760 and TMO_RS19590 and TMO_RS01415

3. 3-aminopropanal:NAD+ oxidoreductase, EC 1.2.1.-, 1.2.1.19, 1.2.1.3
   NADH + 2 H+ + beta-Alanine ⇌ H2O + NAD + 3-Aminopropanal  (cytosol)
   Genes: TMO_RS18815 and TMO_RS22830 and TMO_RS05170 and TMO_RS03080 and TMO_RS26225 and TMO_RS05385

4. (R)-Pantoate:beta-alanine ligase (AMP-forming), EC 6.3.2.1
   ATP + beta-Alanine + Pantoate → PPi + AMP + 2 H+ + PAN  (cytosol)
   Genes: TMO_RS02450

5. 3-Hydroxypropionyl-CoA hydro-lyase, EC 4.2.1.116, 4.2.1.17
   3-Hydroxypropanoyl-CoA ⇌ H2O + Acrylyl-CoA  (cytosol)
   Genes: TMO_RS16450 and TMO_RS12740 and TMO_RS22930 and TMO_RS24845 and TMO_RS10235 and TMO_RS21200 and TMO_RS12175 and TMO_RS07085 and TMO_RS01465 and TMO_RS02475 and TMO_RS03215 and TMO_RS09000 and TMO_RS20360 and TMO_RS17945 and TMO_RS15340 and TMO_RS20135 and TMO_RS20340 and TMO_RS21995 and TMO_RS07055 and TMO_RS20520 and TMO_RS17345 and TMO_RS22265 and TMO_RS20725 and TMO_RS20430 and TMO_RS03545 and TMO_RS06470 and TMO_RS27000 and TMO_RS10220 and TMO_RS20065 and TMO_RS28140 and TMO_RS27965 and TMO_RS02720 and TMO_RS03195 and TMO_RS12745

Subsystem: beta-Alanine metabolism